# One carbon pool by folate - Chlamydia trachomatis D-EC
KEGG pathway ctd00670
Organism: Chlamydia trachomatis D-EC (Prokaryotes > Bacteria > Chlamydiota > Chlamydia)
The steps and any description are KEGG's general ones. This genome's genes are matched to them by orthology.
Class: Metabolism > Metabolism of cofactors and vitamins

C1-unit interconversion, prokaryotes (module M00140, partly present)
Step 1: Tetrahydrofolate <=> 5,10-Methylenetetrahydrofolate. 5,10-Methylenetetrahydrofolate + Glycine + H2O <=> Tetrahydrofolate + L-Serine (R00945, EC 2.1.2.1). Catalysed by glycine hydroxymethyltransferase: glyA (CTDEC_0432).
Step 2: 5,10-Methylenetetrahydrofolate <=> 5,10-Methenyltetrahydrofolate. 5,10-Methylenetetrahydrofolate + NADP+ <=> 5,10-Methenyltetrahydrofolate + NADPH (R01220, EC 1.5.1.5). Catalysed by methylenetetrahydrofolate dehydrogenase (NADP+) / methenyltetrahydrofolate cyclohydrolase: folD (CTDEC_0078).
Step 3: 5,10-Methenyltetrahydrofolate <=> 10-Formyltetrahydrofolate. 5,10-Methenyltetrahydrofolate + H2O <=> 10-Formyltetrahydrofolate + H+ (R01655, EC 3.5.4.9). Catalysed by methylenetetrahydrofolate dehydrogenase (NADP+) / methenyltetrahydrofolate cyclohydrolase: folD.
Step 4: 10-Formyltetrahydrofolate <=> Tetrahydrofolate. Reaction R00943. No gene is listed for this step.

Further reactions
- Dihydrofolate <=> Tetrahydrofolate. Tetrahydrofolate + NAD+ <=> Dihydrofolate + NADH + H+ (R00936, EC 1.5.1.3). Catalysed by dihydrofolate reductase: folA (CTDEC_0612).
- Dihydrofolate <=> Tetrahydrofolate. Tetrahydrofolate + NADP+ <=> Dihydrofolate + NADPH + H+ (R00939, EC 1.5.1.3). Catalysed by dihydrofolate reductase: folA.
- Folinic acid => 5,10-Methenyltetrahydrofolate. ATP + Folinic acid + H+ <=> ADP + Orthophosphate + 5,10-Methenyltetrahydrofolate (R02301, EC 6.3.3.2). Catalysed by 5-formyltetrahydrofolate cyclo-ligase: ygfA (CTDEC_0649).
- Folate => Tetrahydrofolate. Tetrahydrofolate + 2 NAD+ <=> Folate + 2 NADH + 2 H+ (R00937, EC 1.5.1.3). Catalysed by dihydrofolate reductase: folA.
- Folate => Tetrahydrofolate. Tetrahydrofolate + 2 NADP+ <=> Folate + 2 NADPH + 2 H+ (R00940, EC 1.5.1.3). Catalysed by dihydrofolate reductase: folA.
- Folate <=> Dihydrofolate. Dihydrofolate + NAD+ <=> Folate + NADH + H+ (R02235, EC 1.5.1.3). Catalysed by dihydrofolate reductase: folA.
- Folate <=> Dihydrofolate. Dihydrofolate + NADP+ <=> Folate + NADPH + H+ (R02236, EC 1.5.1.3). Catalysed by dihydrofolate reductase: folA.

Other genes on the map
- lpdA (CTDEC_0557): Dihydrolipoamide dehydrogenase [K00382; EC 1.8.1.4]
- gcsH (CTDEC_0282): Glycine cleavage system H protein [K02437]
